Fatty acid elongation in Carnobacterium inhibens subsp. gilichinskyi
Subsystem of KBase model GCF_000493735.1, a genome-scale metabolic model of Carnobacterium inhibens subsp. gilichinskyi. It holds 6 reactions and 1 gene.
The model file names no subsystems; reactions are grouped by the subsystem or pathway that their identifiers have in BiGG, VMH, KEGG or MetaCyc, so a group may be only a fragment of its pathway.

reaction | equation | compartment | EC | gene rule | PMID
rxn03248_c0: Hexanoyl-CoA:acetyl-CoA C-acyltransferase | Acetyl-CoA + Hexanoyl-CoA <=> CoA + 3-Oxooctanoyl-CoA | cytosol | 2.3.1.16 | Q783_RS06090 | -
rxn02680_c0: Octanoyl-CoA:acetyl-CoA C-acyltransferase | Acetyl-CoA + Octanoyl-CoA <=> CoA + 3-Oxodecanoyl-CoA | cytosol | 2.3.1.16 | Q783_RS06090 | -
rxn02804_c0: myristoyl-CoA:acetylCoA C-myristoyltransferase | Acetyl-CoA + Myristoyl-CoA <=> CoA + 3-Oxopalmitoyl-CoA | cytosol | 2.3.1.155, 2.3.1.16 | Q783_RS06090 | -
rxn03243_c0: Decanoyl-CoA:acetyl-CoA C-acyltransferase | Acetyl-CoA + Decanoyl-CoA <=> CoA + 3-Oxododecanoyl-CoA | cytosol | 2.3.1.16 | Q783_RS06090 | -
rxn00874_c0: butanoyl-CoA:acetyl-CoA C-butanoyltransferase | Acetyl-CoA + Butyryl-CoA <=> CoA + 3-Oxohexanoyl-CoA | cytosol | 2.3.1.16, 2.3.1.9 | Q783_RS06090 or Q783_RS06090 | -
rxn06510_c0: Lauroyl-CoA:acetyl-CoA C-acyltransferase | Acetyl-CoA + Lauroyl-CoA <=> CoA + 3-Oxotetradecanoyl-CoA | cytosol | 2.3.1.16 | Q783_RS06090 | -